Starch and sucrose metabolism in Burkholderia gladioli
Subsystem of Burkholderia.gladioli_12_model (LanCong07/maize), a genome-scale metabolic model of Burkholderia gladioli. It holds 7 reactions and 2 genes.
The model file names no subsystems; reactions are grouped by the subsystem or pathway that their identifiers have in BiGG, VMH, KEGG or MetaCyc, so a group may be only a fragment of its pathway.

1. Beta-fructofuranosidase
   H2O + Alpha,alpha'-Trehalose 6-phosphate ⇌ D-Fructose + D-Glucose 6-phosphate  (cytosol)

2. RXN-12960
   ATP + Maltose ⇌ ADP + H+ + Alpha-maltose 1-phosphate  (cytosol)
   Genes: bin2_SPAdes_re_assembly_contigs_fa_41

3. Maltosyltransferase  4 units specific
   2 Alpha-maltose 1-phosphate → Glycogen 4 units linear glucan + 2 Phosphate  (cytosol)

4. 1 4 alpha glucan branching enzyme  glyg4n   bglyg4n
   Glycogen 4 units linear glucan → Branching glycogen 4 units  (cytosol)

5. Glycogen phosphorylase  4 units
   Branching glycogen 4 units + 4 Phosphate → 4 D-Glucose 1-phosphate  (cytosol)

6. Glycogen debranching enzyme  bglyg4n   glyg4n
   Branching glycogen 4 units → Glycogen 4 units linear glucan  (cytosol)
   Genes: bin2_SPAdes_re_assembly_contigs_fa_44

7. Isoamylase
   Branching glycogen 4 units + H2O → Maltotetraose  (cytosol)
   Genes: bin2_SPAdes_re_assembly_contigs_fa_44